bile acid 7alpha-dehydroxylation in an organism or community that the file does not name
Subsystem of SRR22360833_bin.19 (ParkinsonLab/Chicken_microbiome), a genome-scale metabolic model of an organism or community that the file does not name. It holds 4 reactions and 1 gene.

- NAD + Lithocholate <-> H+ + NADH + 3-Oxo-5beta-cholanate in the cytosol. 3alpha-Hydroxy-5beta-cholanate:NAD+ oxidoreductase (EC 1.1.1.52), encoded by k141_82924_21928_23529.
- NAD + Cholate <-> H+ + NADH + (5beta,7alpha,12alpha)-7,12-dihydroxy-3-oxocholan-24-oate in the cytosol. 3,7,12-trioxo-5beta-cholanate dehydrogenase (EC 1.1.1.52), encoded by k141_82924_21928_23529.
- NAD + Deoxycholate <-> H+ + NADH + (5beta,12alpha)-12-hydroxy-3-oxocholan-24-oate in the cytosol. 3alpha-hydroxycholanate dehydrogenase (NAD+) utilizing DCA (EC 1.1.1.52), encoded by k141_82924_21928_23529.
- NAD [cytosol] + Cholate [extracellular space] <-> H+ [cytosol] + NADH [cytosol] + (5beta,7alpha,12alpha)-7,12-dihydroxy-3-oxocholan-24-oate [extracellular space]. 3-alpha hydroxysteroid dehydrogenase, NAD+ dependent (EC 1.1.1.52), encoded by k141_82924_21928_23529.